Galactose metabolism in Streptococcus pyogenes
Subsystem of 1314.999 (emmamglass/PATHGENN), a genome-scale metabolic model of Streptococcus pyogenes. It holds 16 reactions and 29 genes.
The model file names no subsystems; reactions are grouped by the subsystem or pathway that their identifiers have in BiGG, VMH, KEGG or MetaCyc, so a group may be only a fragment of its pathway.
The model names genes by KEGG entries, such as efc:EFAU004_01743. These are probably homologs, not this organism's own genes.

- D-Galactose 1-phosphate + UDP-glucose <=> UDP-galactose + Glucose-1-phosphate in the cytosol. UDPglucose:alpha-D-galactose-1-phosphate uridylyltransferase (EC 2.7.7.12), encoded by efc:EFAU004_01743.
- beta-Lactose + H2O <=> beta D-Galactose + ALPHA-D-GLUCOSE in the cytosol. Lactose galactohydrolase (EC 3.2.1.108), encoded by soz:Spy49_1226c.
- H2O + Sucrose <=> D-Fructose + ALPHA-D-GLUCOSE in the cytosol. Sucrose Alpha-Glucohydrolase (EC 3.2.1.10, 3.2.1.20, 3.2.1.26), encoded by tur:AT726_07565 or kpj:N559_3834 or spyo:STAB901_07470.
- Stachyose + H2O <=> Manninotriose + D-Fructose in the cytosol. Stachyose Fructohydrolase (EC 3.2.1.26), encoded by kpj:N559_3834 or spyo:STAB901_07470.
- Melitose + H2O <=> Melibiose + D-Fructose in the cytosol. Raffinose Fructohydrolase (EC 3.2.1.26), encoded by kpj:N559_3834 or spyo:STAB901_07470.
- N-Acetyl-beta-D-galactosamine + Protein N-pros-phosphohistidine <=> N-Acetyl-D-galactosamine 6-phosphate + Protein histidine in the cytosol. Protein-N(pai)-phosphohistidine:N-Acetyl-D-galactosamine N(pai)-phosphotransferase (EC 2.7.1.69), encoded by spb:M28_Spy0500 or spa:M6_Spy0541 or spm:spyM18_0698 or spyh:L897_02795.
- Dulcose + Protein N-pros-phosphohistidine <=> Galactitol 1-phosphate + Protein histidine in the cytosol. Protein-N(pai)-phosphohistidine:sugar N(pai)-phosphotransferase (EC 2.7.1.69), encoded by laca:LAC1533_1953 or mfun:GXM21_12430 or eri:EEI45_00935.
- beta-Lactose + Protein N-pros-phosphohistidine <=> Lactose-6-phosphate + Protein histidine in the cytosol. Protein-N(pai)-phosphohistidine:sugar N(pai)-phosphotransferase (EC 2.7.1.69), encoded by eft:M395_00605 or soz:Spy49_1585c or erm:EYR00_14535 or smu:SMU_1492 or sha:SH0846 or stz:SPYALAB49_001623 or ssch:LH95_06740.
- H2O + Lactose-6-phosphate <=> beta-D-Glucose + 6-Phospho-D-galactose in the cytosol. Lactose 6-phosphate 6-phosphogalactohydrolase (EC 3.2.1.85), encoded by spg:SpyM3_1653.
- 6-Phospho-D-galactose <=> D-Tagatose 6-phosphate in the cytosol. D-Galactose 6-phosphate ketol-isomerase (EC 5.3.1.26), encoded by spy:SPy_1708 or sph:MGAS10270_Spy1706 or spm:spyM18_1991 or spi:MGAS10750_Spy1510.
- CTP + D-Tagatose 6-phosphate <=> D-Tagatose 1,6-biphosphate + H+ + CDP in the cytosol. CTP:D-Tagatose 6-phosphate 1-phosphotransferase (EC 2.7.1.11), encoded by spy:SPy_1283.
- ITP + D-Tagatose 6-phosphate <=> IDP + H+ + D-Tagatose 1,6-biphosphate in the cytosol. ITP:D-Tagatose 6-phosphate 1-phosphotransferase (EC 2.7.1.11), encoded by spy:SPy_1283.
- UTP + D-Tagatose 6-phosphate <=> UDP + H+ + D-Tagatose 1,6-biphosphate in the cytosol. UTP:D-Tagatose 6-phosphate 1-phosphotransferase (EC 2.7.1.11), encoded by spy:SPy_1283.
- ATP + D-Tagatose 6-phosphate <=> ADP + H+ + D-Tagatose 1,6-biphosphate in the cytosol. ATP:D-tagatose-6-phosphate 1-phosphotransferase (EC 2.7.1.11, 2.7.1.144, 2.7.1.56), encoded by spy:SPy_1283 or spy:SPy_1921 or soz:Spy49_1323c.
- D-Tagatose 1,6-biphosphate <=> Glycerone-phosphate + Glyceraldehyde3-phosphate in the cytosol. D-Tagatose 1,6-Bisphosphate D-Glyceraldehyde-3-Phosphate-Lyase (Glycerone-Phosphate-Forming) (EC 4.1.2.40), encoded by spy:SPy_1704 or stg:MGAS15252_1485.
- D-Chondrosamine + Protein N-pros-phosphohistidine <=> D-Galactosamine 6-phosphate + Protein histidine in the cytosol. Protein-N(Pai)-Phosphohistidine:D-Galactosamine N(Pai)-Phosphotransferase (EC 2.7.1.69), encoded by spm:spyM18_0698.